Glycine, serine and threonine metabolism in Veillonella sp. HPA0037
Subsystem of 1203593.0 (lanl/friendlyNets), a genome-scale metabolic model of Veillonella sp. HPA0037. It holds 13 reactions and 15 genes.
The model file names no subsystems; reactions are grouped by the subsystem or pathway that their identifiers have in BiGG, VMH, KEGG or MetaCyc, so a group may be only a fragment of its pathway.

- ATP + L-Aspartate <=> 4-Phospho-L-aspartate + ADP in the cytosol. ATP:L-aspartate 4-phosphotransferase (EC 2.7.2.4), encoded by EPD79805.1.
- NADPH + H+ + 4-Phospho-L-aspartate => NADP + Phosphate + L-Aspartate4-semialdehyde in the cytosol. L-Aspartate-4-semialdehyde:NADP+ oxidoreductase (phosphorylating) (EC 1.2.1.11), encoded by EPD80193.1.
- L-Homoserine + NAD <=> NADH + H+ + L-Aspartate4-semialdehyde in the cytosol. L-Homoserine:NAD+ oxidoreductase (EC 1.1.1.3), encoded by EPD80163.1.
- NADP + L-Homoserine <=> NADPH + H+ + L-Aspartate4-semialdehyde in the cytosol. L-Homoserine:NADP+ oxidoreductase (EC 1.1.1.3), encoded by EPD80163.1.
- Glycerate + ATP => 3-Phosphoglycerate + ADP + H+ in the cytosol. ATP:(R)-glycerate 3-phosphotransferase (EC 2.7.1.31), encoded by EPD79193.1.
- NAD + 3-Phosphoglycerate <=> 3-Phosphonooxypyruvate + NADH + H+ in the cytosol. 3-Phospho-D-glycerate:NAD+ 2-oxidoreductase (EC 1.1.1.95), encoded by EPD79477.1 or EPD79776.1.
- H2O + Glycine + 5-10-Methylenetetrahydrofolate <=> Tetrahydrofolate + L-Serine in the cytosol. 5,10-Methylenetetrahydrofolate:glycine hydroxymethyltransferase (EC 2.1.2.1), encoded by EPD80359.1.
- L-Serine => NH3 + Pyruvate in the cytosol. L-serine ammonia-lyase (EC 4.2.1.13, 4.3.1.17, 4.3.1.19), encoded by (EPD77570.1 and EPD77571.1) or EPD77654.1.
- L-Serine + Indoleglycerol phosphate => H2O + L-Tryptophan + Glyceraldehyde3-phosphate in the cytosol. L-serine hydro-lyase [adding 1-C-(indol-3-yl)glycerol 3-phosphate; L-tryptophan and glyceraldehyde-3-phosphate-forming] (EC 4.2.1.20), encoded by EPD79393.1 and EPD79392.1.
- ATP + L-Homoserine => O-Phospho-L-homoserine + ADP + H+ in the cytosol. ATP:L-homoserine O-phosphotransferase (EC 2.7.1.39), encoded by EPD80164.1.
- H2O + O-Phospho-L-homoserine => Phosphate + L-Threonine in the cytosol. O-phospho-L-homoserine phosphate-lyase (adding water;L-threonine-forming) (EC 4.2.3.1, 4.2.99.2), encoded by EPD79780.1.
- L-Threonine => 2-Oxobutyrate + NH3 in the cytosol. L-threonine ammonia-lyase (2-oxobutanoate-forming) (EC 4.3.1.19), encoded by EPD77654.1.
- Choline + NAD <=> Betaine aldehyde + NADH + H+ in the cytosol. choline dehydrogenase (EC 1.1.1.1), encoded by EPD78905.1.

Genes: EPD77570.1, EPD77571.1, EPD77654.1, EPD79805.1, EPD79193.1, EPD80359.1, EPD80163.1, EPD80193.1, EPD80164.1, EPD79780.1, EPD79477.1, EPD79776.1, EPD78905.1, EPD79393.1, EPD79392.1